One subsystem of AGORA2 Salmonella enterica subsp enterica serovar Enteritidis str CDC 2010K 0956, a genome-scale metabolic model of Salmonella enterica subsp enterica serovar Enteritidis str CDC 2010K 0956, version 2.01: 20 reactions and 22 genes.

reaction | equation | compartment | EC | gene rule | PMID
Methyltransferase | 5 Methyltetrahydropteroyltri L glutamate + S-Adenosyl-L-homocysteine + H+ <-> S-Adenosyl-L-methionine + Tetrahydropteroyltri L glutamate | cytosol | 2.1.1.- | SEEE0956_RS25070 | -
S-adenosylhomocysteine nucleosidase reversible | S-Adenosyl-L-homocysteine + H2O <-> Adenine + S-Ribosyl-L-homocysteine | cytosol | 3.2.2.9 | SEEE0956_RS45660 and SEEE0956_RS45660 | -
S-ribosylhomocysteine cleavage enzyme | S-Ribosyl-L-homocysteine -> 4,5-dihydroxy-2,3-pentanedione + L-homocysteine | cytosol | 4.4.1.21 | SEEE0956_RS26880 | -
Cystathionine Beta-Synthase | L-homocysteine + L-serine -> L-cystathionine + H2O | cytosol | 4.2.1.22 | 886723.3.12_5.peg or 886723.3.4060_7.peg | -
cystathionine b-lyase | L-cystathionine + H2O -> L-homocysteine + Ammonium + Pyruvate | cytosol | 4.4.1.8 | 886723.3.987_18.peg | -
Methionine Synthase | 5-Methyltetrahydrofolate + L-homocysteine -> H+ + L-methionine + 5,6,7,8-Tetrahydrofolate | cytosol | 2.1.1.13 | 886723.3.886.peg | -
Methionine Adenosyltransferase | ATP + H2O + L-methionine -> S-Adenosyl-L-methionine + phosphate + Diphosphate | cytosol | 2.5.1.6 | SEEE0956_RS28245 | -
L-methionine-S-oxide reductase, reversible | L-Methionine Sulfoxide + Reduced thioredoxin <-> H2O + L-methionine + Oxidized thioredoxin | cytosol | 1.8.4.13, 1.8.4.14 | SEEE0956_RS41910 | -
cysteine synthase (Thiosulfate) | O-Acetyl-L-serine + Reduced thioredoxin + thiosulfate(2-) <-> Acetate + L-cysteine + H+ + Sulfite + Oxidized thioredoxin | cytosol | 2.5.1.47 | SEEE0956_RS24260 | -
Cysteine Desulfhydrase | L-cysteine + H2O -> Hydrogen sulfide + Ammonium + Pyruvate | cytosol | 4.4.1.1 | SEEE0956_RS28920 | -
cysteine synthase | O-Acetyl-L-serine + Hydrogen sulfide -> Acetate + L-cysteine + H+ | cytosol | 2.5.1.47 | 886723.3.12_5.peg or 886723.3.4060_7.peg | -
O-Acetyl-L-homoserine succinate-lyase (adding cysteine) | O-Acetyl-L-homoserine + L-cysteine -> Acetate + L-cystathionine + H+ | cytosol | 2.5.1.48 | 886723.3.2012.peg | -
O-succinylhomoserine lyase reversible | L-cysteine + O-Succinyl-L-homoserine <-> L-cystathionine + H+ + Succinate | cytosol | 4.2.99.9 | SEEE0956_RS33735 | -
O-succinylhomoserine lyase (elimination), reversible | H2O + O-Succinyl-L-homoserine <-> 2-Oxobutanoate + H+ + Ammonium + Succinate | cytosol | 4.2.99.9 | SEEE0956_RS33735 | -
5 methyltetrahydropteroyltriglutamate homocysteine S methyltransferase | 5 Methyltetrahydropteroyltri L glutamate + L-homocysteine -> L-methionine + Tetrahydropteroyltri L glutamate | cytosol | 2.1.1.14 | 886723.3.166_18.peg | -
homoserine O-succinyltransferase | L-homoserine + Succinyl-CoA -> CoA + O-Succinyl-L-homoserine | cytosol | 2.3.1.46 | 886723.3.878.peg | -
RE3009C | Phosphoadenosine phosphosulfate + Reduced thioredoxin -> 2 H+ + adenosine 3,5-bismonophosphate(4-) + Sulfite + Oxidized thioredoxin | cytosol | - | SEEE0956_RS27500 and unknown gene | -
Serine acetyltransferase (EC 2.3.1.30) | Acetyl-CoA + L-serine -> O-Acetyl-L-serine + CoA | cytosol | 2.3.1.30 | 886723.3.2495_1.peg | -
2-keto-4-methylthiobutyrate transamination | 2-keto-4-methylthiobutyrate + L-glutamate -> 2-Oxoglutarate + L-methionine | cytosol | 2.6.1.5, 2.6.1.57 | SEEE0956_RS43815 | -
L-Serine Ammonia-Lyase Ec:4.3.1.17 | L-serine -> Ammonium + Pyruvate | cytosol | 4.3.1.17 | (SEEE0956_RS31245 or SEEE0956_RS45030 or SEEE0956_RS29315 or SEEE0956_RS27650) and (SEEE0956_RS45030 or SEEE0956_RS31245 or SEEE0956_RS29315 or SEEE0956_RS27650) | -

Genes: SEEE0956_RS25070, SEEE0956_RS45660, SEEE0956_RS28920, 886723.3.12_5.peg, 886723.3.4060_7.peg, SEEE0956_RS24260, 886723.3.987_18.peg, 886723.3.878.peg, SEEE0956_RS28245, 886723.3.2012.peg, 886723.3.886.peg, SEEE0956_RS41910, 886723.3.166_18.peg, SEEE0956_RS27500, SEEE0956_RS26880, 886723.3.2495_1.peg, SEEE0956_RS33735, SEEE0956_RS43815, SEEE0956_RS31245, SEEE0956_RS45030, SEEE0956_RS29315, SEEE0956_RS27650

Subsystem: Methionine and cysteine metabolism